Reactions with no subsystem in Achromobacter xylosoxidans
Subsystem of Achromobacter xylosoxidans GCA_029837755.1 (cristalzucsd/Achromobacter_xylosoxidans), a genome-scale metabolic model of Achromobacter xylosoxidans. It holds 19 reactions and 9 genes.

reaction | equation | compartment | EC | gene rule | PMID
Superoxide dismutase | 2 H+ + 2 Superoxide anion -> O2 + Hydrogen peroxide | periplasm | 1.15.1.1 | G_MDH0524737__46__1 or G_MDH0524737__46__1 or G_MDH0522289__46__1 or G_MDH0518677__46__1 | -
Aminopeptidase | H2O + L alanylglycine <-> L-Alanine + Glycine | cytoplasm | - | - | -
E. coli biomass objective function (iML1515) - core - with 75.37 GAM estimate | 0.000714625 10-Formyltetrahydrofolate [cytoplasm] + 0.000714625 Pyridoxal 5'-phosphate [cytoplasm] + 0.000492846 Two disacharide linked murein units, tripeptide crosslinked tetrapeptide (A2pm->D-ala) (middle of chain) [periplasm] + 0.192098 L-Threonine [cytoplasm] + 0.000714625 Reduced glutathione [cytoplasm] + 0.000714625 Thiamine diphosphate [cytoplasm] + 0.000255337 Nickel [cytoplasm] + 0.000546247 Manganese [cytoplasm] + 2.24322e-05 Molybdopterin guanine dinucleotide [cytoplasm] + 0.000714625 Siroheme [cytoplasm] + 0.279582 L-Serine [cytoplasm] + 0.176177 CTP [cytoplasm] + 0.000894083 Acetyl-CoA [cytoplasm] + 0.237993 L-Arginine [cytoplasm] + 0.315858 L-Aspartate [cytoplasm] + 0.00109567 Two linked disacharide tripeptide murein units (uncrosslinked, middle of chain) [periplasm] + 0.000714625 5-Methyltetrahydrofolate [cytoplasm] + 0.00586762 NAD+ [cytoplasm] + 0.00685773 Magnesium [cytoplasm] + 0.438244 L-Methionine [cytoplasm] + 0.010287 Ammonium [cytoplasm] + 0.000714625 Chorismate [cytoplasm] + 0.000269566 Zinc [cytoplasm] + 0.000714625 Ubiquinol-8 [cytoplasm] + 0.550902 L-Tyrosine [cytoplasm] + 0.0116256 L-Cysteine [cytoplasm] + 0.000714625 S-Adenosyl-L-methionine [cytoplasm] + 0.280834 L-Tryptophan [cytoplasm] + 0.111063 L-Lysine [cytoplasm] + 75.4606 ATP [cytoplasm] + 0.000714625 5,6,7,8-Tetrahydrofolate [cytoplasm] + 0.0197853 DTTP [cytoplasm] + 0.126409 Phosphatidylethanolamine (dihexadecanoyl, n-C16:0) [periplasm] + 0.0303372 Phosphatidylglycerol (dihexadecanoyl, n-C16:0) [periplasm] + 0.302691 Glycogen [cytoplasm] + 0.0417704 DCTP [cytoplasm] + 0.00842653 Cardiolipin (tetrahexadecanoyl, n-C16:0) [periplasm] + 0.000282021 Cardiolipin (tetraoctadec-11-enoyl, n-C18:1) [periplasm] + 0.00423127 Phosphatidylethanolamine (dioctadec-11-enoyl, n-C18:1) [periplasm] + 1.97629e-05 Co2+ [cytoplasm] + 0.0834495 UTP [cytoplasm] + 0.154303 Potassium [cytoplasm] + 0.00530832 Fe2+ [cytoplasm] + 0.0197611 DATP [cytoplasm] + 0.00143246 NADP+ [cytoplasm] + 0.169985 L-Glutamate [cytoplasm] + 0.385286 L-Isoleucine [cytoplasm] + 0.000714625 Heme O [cytoplasm] + 0.00438347 Two linked disacharide tetrapeptide murein units (uncrosslinked, middle of chain) [periplasm] + 0.0839953 L-Glutamine [cytoplasm] + 0.00101551 Phosphatidylglycerol (dioctadec-11-enoyl, n-C18:1) [periplasm] + 0.00617235 Iron (Fe3+) [cytoplasm] + 2.24322e-05 Molybdopterin cytosine dinucleotide [cytoplasm] + 0.166992 L-Alanine [cytoplasm] + 0.537977 L-Phenylalanine [cytoplasm] + 0.000714625 5,10-Methylenetetrahydrofolate [cytoplasm] + 0.000560476 Copper [cytoplasm] + 0.000176253 Undecaprenyl diphosphate [cytoplasm] + 0.0152015 KDO(2)-lipid IV(A) [extracellular] + 70.457 H2O [cytoplasm] + 0.00411464 Calcium [cytoplasm] + 0.0813022 Glycine [cytoplasm] + 9.93425e-05 Malonyl CoA [cytoplasm] + 0.00443805 Two disacharide linked murein units, tetrapeptide corsslinked tetrapeptide (A2pm->D-ala) (middle of chain) [periplasm] + 0.00411464 Chloride [cytoplasm] + 0.00802618 Phosphatidylethanolamine (dihexadec-9enoyl, n-C16:1) [periplasm] + 0.00822014 L-Histidine [cytoplasm] + 2.05534e-05 [2Fe-2S] iron-sulfur cluster [cytoplasm] + 0.000714625 Riboflavin [cytoplasm] + 0.00192628 Phosphatidylglycerol (dihexadec-9-enoyl, n-C16:1) [periplasm] + 0.00342926 Sulfate [cytoplasm] + 0.106617 Putrescine [cytoplasm] + 0.17603 GTP [cytoplasm] + 6.4092e-06 Biotin [cytoplasm] + 0.000714625 Protoheme [cytoplasm] + 0.00107354 NADPH [cytoplasm] + 0.241178 L-Valine [cytoplasm] + 0.319096 L-Proline [cytoplasm] + 5.53361e-06 Molybdate [cytoplasm] + 0.000205534 [4Fe-4S] iron-sulfur cluster [cytoplasm] + 0.000144207 NADH [cytoplasm] + 0.00184585 CoA [cytoplasm] + 0.192098 L-Asparagine [cytoplasm] + 0.315858 L-Leucine [cytoplasm] + 0.00054824 Three disacharide linked murein units (tetrapeptide crosslinked tetrapeptide (A2pm->D-ala) & tetrapeptide corsslinked tetrapeptide (A2pm->D-ala)) (middle of chain) [periplasm] + 0.0417354 DGTP [cytoplasm] + 0.000714625 FAD [cytoplasm] + 0.000314051 Succinyl-CoA [cytoplasm] + 0.000535079 Cardiolipin (tetrahexadec-9-enoyl, n-C16:1) [periplasm] -> 75.3772 H+ [cytoplasm] + 75.3772 ADP [cytoplasm] + 75.3741 Phosphate [cytoplasm] + 0.642056 Diphosphate [cytoplasm] | several | - | - | -
Aminopeptidase | H2O + Ala Gln <-> L-Glutamine + L-Alanine | cytoplasm | - | - | -
Aminopeptidase | H2O + Ala L glu L <-> L-Glutamate + L-Alanine | cytoplasm | - | - | -
Aminopeptidase | H2O + Ala His <-> L-Alanine + L-Histidine | cytoplasm | - | - | -
Aminopeptidase | H2O + Ala Leu <-> L-Alanine + L-Leucine | cytoplasm | - | - | -
Aminopeptidase | H2O + Ala L Thr L <-> L-Threonine + L-Alanine | cytoplasm | - | - | -
Aminopeptidase | H2O + Met L ala L <-> L-Methionine + L-Alanine | cytoplasm | - | - | -
E. coli biomass objective function (iML1515) - WT - with 75.37 GAM estimate | 0.000223 10-Formyltetrahydrofolate [cytoplasm] + 0.000223 Pyridoxal 5'-phosphate [cytoplasm] + 0.000605 Two disacharide linked murein units, tripeptide crosslinked tetrapeptide (A2pm->D-ala) (middle of chain) [periplasm] + 0.246506 L-Threonine [cytoplasm] + 0.000223 Adenosylcobalamin [cytoplasm] + 0.000223 Reduced glutathione [cytoplasm] + 0.000223 Thiamine diphosphate [cytoplasm] + 0.000307 Nickel [cytoplasm] + 0.000658 Manganese [cytoplasm] + 7e-06 Molybdopterin guanine dinucleotide [cytoplasm] + 0.000223 Siroheme [cytoplasm] + 0.209684 L-Serine [cytoplasm] + 0.129799 CTP [cytoplasm] + 0.000279 Acetyl-CoA [cytoplasm] + 0.28742 L-Arginine [cytoplasm] + 0.234232 L-Aspartate [cytoplasm] + 0.001345 Two linked disacharide tripeptide murein units (uncrosslinked, middle of chain) [periplasm] + 0.000223 5-Methyltetrahydrofolate [cytoplasm] + 0.001787 NAD+ [cytoplasm] + 0.008253 Magnesium [cytoplasm] + 0.149336 L-Methionine [cytoplasm] + 0.012379 Ammonium [cytoplasm] + 0.000223 Chorismate [cytoplasm] + 0.000324 Zinc [cytoplasm] + 0.000223 Ubiquinol-8 [cytoplasm] + 0.133993 L-Tyrosine [cytoplasm] + 0.088988 L-Cysteine [cytoplasm] + 0.000223 S-Adenosyl-L-methionine [cytoplasm] + 0.055234 L-Tryptophan [cytoplasm] + 0.333448 L-Lysine [cytoplasm] + 75.5522 ATP [cytoplasm] + 0.000223 5,6,7,8-Tetrahydrofolate [cytoplasm] + 0.024805 DTTP [cytoplasm] + 0.044164 Phosphatidylethanolamine (dihexadecanoyl, n-C16:0) [periplasm] + 0.010599 Phosphatidylglycerol (dihexadecanoyl, n-C16:0) [periplasm] + 0.154187 Glycogen [cytoplasm] + 0.025612 DCTP [cytoplasm] + 0.002944 Cardiolipin (tetrahexadecanoyl, n-C16:0) [periplasm] + 0.00118 Cardiolipin (tetraoctadec-11-enoyl, n-C18:1) [periplasm] + 0.008151 Core oligosaccharide lipid A [extracellular] + 0.017704 Phosphatidylethanolamine (dioctadec-11-enoyl, n-C18:1) [periplasm] + 2.4e-05 Co2+ [cytoplasm] + 0.140101 UTP [cytoplasm] + 0.18569 Potassium [cytoplasm] + 0.006388 Fe2+ [cytoplasm] + 0.024805 DATP [cytoplasm] + 0.000112 NADP+ [cytoplasm] + 0.255712 L-Glutamate [cytoplasm] + 0.006744 Spermidine [cytoplasm] + 0.282306 L-Isoleucine [cytoplasm] + 0.000223 Heme O [cytoplasm] + 0.005381 Two linked disacharide tetrapeptide murein units (uncrosslinked, middle of chain) [periplasm] + 0.255712 L-Glutamine [cytoplasm] + 0.004249 Phosphatidylglycerol (dioctadec-11-enoyl, n-C18:1) [periplasm] + 0.007428 Iron (Fe3+) [cytoplasm] + 7e-06 Molybdopterin cytosine dinucleotide [cytoplasm] + 0.499149 L-Alanine [cytoplasm] + 0.180021 L-Phenylalanine [cytoplasm] + 0.000223 5,10-Methylenetetrahydrofolate [cytoplasm] + 0.000223 2-Demethylmenaquinol 8 [cytoplasm] + 0.000674 Copper [cytoplasm] + 3e-06 Lipoate (protein bound) [cytoplasm] + 5.5e-05 Undecaprenyl diphosphate [cytoplasm] + 70.0288 H2O [cytoplasm] + 0.004952 Calcium [cytoplasm] + 0.595297 Glycine [cytoplasm] + 3.1e-05 Malonyl CoA [cytoplasm] + 0.005448 Two disacharide linked murein units, tetrapeptide corsslinked tetrapeptide (A2pm->D-ala) (middle of chain) [periplasm] + 0.000223 Menaquinol 8 [cytoplasm] + 0.004952 Chloride [cytoplasm] + 0.03435 Phosphatidylethanolamine (dihexadec-9enoyl, n-C16:1) [periplasm] + 0.092056 L-Histidine [cytoplasm] + 2.5e-05 [2Fe-2S] iron-sulfur cluster [cytoplasm] + 0.000223 Riboflavin [cytoplasm] + 0.008244 Phosphatidylglycerol (dihexadec-9-enoyl, n-C16:1) [periplasm] + 0.004126 Sulfate [cytoplasm] + 0.03327 Putrescine [cytoplasm] + 0.209121 GTP [cytoplasm] + 2e-06 Biotin [cytoplasm] + 0.000223 Protoheme [cytoplasm] + 0.000335 NADPH [cytoplasm] + 0.411184 L-Valine [cytoplasm] + 0.214798 L-Proline [cytoplasm] + 7e-06 Molybdate [cytoplasm] + 0.000248 [4Fe-4S] iron-sulfur cluster [cytoplasm] + 4.5e-05 NADH [cytoplasm] + 0.000168 CoA [cytoplasm] + 0.234232 L-Asparagine [cytoplasm] + 0.437778 L-Leucine [cytoplasm] + 0.000223 Enterochelin [cytoplasm] + 0.000673 Three disacharide linked murein units (tetrapeptide crosslinked tetrapeptide (A2pm->D-ala) & tetrapeptide corsslinked tetrapeptide (A2pm->D-ala)) (middle of chain) [periplasm] + 0.025612 DGTP [cytoplasm] + 0.000223 FAD [cytoplasm] + 9.8e-05 Succinyl-CoA [cytoplasm] + 0.00229 Cardiolipin (tetrahexadec-9-enoyl, n-C16:1) [periplasm] -> 75.3772 H+ [cytoplasm] + 75.3772 ADP [cytoplasm] + 75.3732 Phosphate [cytoplasm] + 0.749831 Diphosphate [cytoplasm] | several | - | - | -
Aminopeptidase | H2O + Gly Met <-> L-Methionine + Glycine | cytoplasm | - | - | -
Aminopeptidase | H2O + Gly Gln <-> L-Glutamine + Glycine | cytoplasm | - | - | -
Glutaredoxin reductase | 2 Reduced glutathione + Glutaredoxin (oxidized) -> Glutaredoxin (reduced) + Oxidized glutathione | cytoplasm | 1.8.4.2 | G_MDH0519140__46__1 | -
DsbD reductase | Fused thiol:disulfide interchange protein (oxidized) + Reduced thioredoxin -> Fused thiol:disulfide interchange protein (reduced) + Oxidized thioredoxin | cytoplasm | - | G_MDH0521495__46__1 and G_MDH0519140__46__1 | -
NADH peroxidase | H+ + Hydrogen peroxide + NADH -> NAD+ + 2 H2O | cytoplasm | 1.11.1.1 | G_MDH0522538__46__1 | -
DsbC:glutathione thiotransferase | Protein disulfide isomerase II (oxidized) + 2 Reduced glutathione -> Protein disulfide isomerase II (reduced) + Oxidized glutathione | periplasm | - | G_MDH0519842__46__1 | -
DsbG:glutathione thiotransferase | Periplasmic disulfide isomerase/thiol-disulphide oxidase (oxidized) + 2 Reduced glutathione -> Oxidized glutathione + Periplasmic disulfide isomerase/thiol-disulphide oxidase (reduced) | periplasm | - | G_MDH0518868__46__1 | -
Pyruvate oximation | Pyruvate + H+ + Hydroxylamine -> H2O + Pyruvic oxime | periplasm | - | none (spontaneous) | -
Pyruvic oxime dioxygenase | O2 + Pyruvic oxime -> Pyruvate + 2 H+ + Nitrite | periplasm | - | G_MDH0523664__46__1 | -